One subsystem of KBase model GCF_000833105.2, a genome-scale metabolic model of Clostridium beijerinckii: 13 reactions and 12 genes.
The model file names no subsystems; reactions are grouped by the subsystem or pathway that their identifiers have in BiGG, VMH, KEGG or MetaCyc, so a group may be only a fragment of its pathway.

1. dimethyallyl diphosphate:NADP+ oxidoreductase, EC 1.17.1.2
   NADPH + H+ + 1-Hydroxy-2-methyl-2-butenyl 4-diphosphate → H2O + NADP + DMAPP  (cytosol)
   Genes: LF65_RS14385

2. Isopentenyl-diphosphate delta3-delta2-isomerase, EC 5.3.3.2
   Isopentenyldiphosphate ⇌ DMAPP  (cytosol)
   Genes: LF65_RS16765

3. Dimethylallyl-diphosphate:isopentenyl-diphosphate, EC 2.5.1.1
   Isopentenyldiphosphate + DMAPP → PPi + H+ + Geranyldiphosphate  (cytosol)
   Genes: LF65_RS09070

4. Geranyl-diphosphate:isopentenyl-diphosphate geranyltrans-transferase, EC 2.5.1.10
   Isopentenyldiphosphate + Geranyldiphosphate → PPi + H+ + Farnesyldiphosphate  (cytosol)
   Genes: LF65_RS09070

5. trans,trans-Farnesyl-diphosphate:isopentenyl-diphosphate farnesyltranstransferase, EC 2.5.1.29
   Isopentenyldiphosphate + Farnesyldiphosphate → PPi + H+ + Geranylgeranyl diphosphate  (cytosol)
   Genes: (LF65_RS13895 and LF65_RS16190) or LF65_RS14840

6. Undecaprenyl diphosphate synthase, EC 2.5.1.31
   8 Isopentenyldiphosphate + Farnesyldiphosphate ⇌ 8 PPi + 8 H+ + Bactoprenyl diphosphate  (cytosol)
   Genes: LF65_RS06445 and LF65_RS06900

7. 1-Deoxy-D-xylulose-5-phosphate isomeroreductase, EC 1.1.1.267
   NADP + 2-C-methyl-D-erythritol4-phosphate ⇌ NADPH + H+ + 1-deoxy-D-xylulose5-phosphate  (cytosol)
   Genes: LF65_RS06460

8. 1-hydroxy-2-methyl-2-(E)-butenyl 4-diphosphate reductase (dmpp), EC 1.17.1.2
   NADH + H+ + 1-Hydroxy-2-methyl-2-butenyl 4-diphosphate → H2O + NAD + DMAPP  (cytosol)
   Genes: LF65_RS14385

9. isopentenyl-diphosphate:NAD+ oxidoreductase, EC 1.17.1.2
   NADH + H+ + 1-Hydroxy-2-methyl-2-butenyl 4-diphosphate → H2O + NAD + Isopentenyldiphosphate  (cytosol)
   Genes: LF65_RS14385

10. CTP: 2-C-Methyl-D-erythritol 4-phosphate cytidylyltransferase, EC 2.7.7.60
   CTP + 2-C-methyl-D-erythritol4-phosphate ⇌ PPi + 4--cytidine5-diphospho-2-C-methyl-D-erythritol  (cytosol)
   Genes: LF65_RS00830

11. ATP:4-(Cytidine 5'-diphospho)-2-C-methyl-D-erythritol 2-phosphotransferase, EC 2.7.1.148
   ATP + 4--cytidine5-diphospho-2-C-methyl-D-erythritol ⇌ ADP + H+ + 2-phospho-4--cytidine5-diphospho-2-C-methyl-D-erythritol  (cytosol)
   Genes: LF65_RS02215

12. 2-Phospho-4-(cytidine 5'-diphospho)-2-C-methyl-D-erythritol CMP-lyase (cyclizing), EC 4.6.1.12
   2-phospho-4--cytidine5-diphospho-2-C-methyl-D-erythritol ⇌ CMP + 2-C-methyl-D-erythritol2-4-cyclodiphosphate  (cytosol)
   Genes: LF65_RS01570

13. isopentenyl-diphosphate:NAD(P)+ oxidoreductase, EC 1.17.1.2
   NADPH + H+ + 1-Hydroxy-2-methyl-2-butenyl 4-diphosphate → H2O + NADP + Isopentenyldiphosphate  (cytosol)
   Genes: LF65_RS14385

Subsystem: Terpenoid backbone biosynthesis